ArabidopsisCoreModel (emilpaulitz/PCM): MetaCyc:phytyl diphosphate biosynthesis
Organism: Arabidopsis thaliana
3 reactions and 10 genes.

reaction | equation | compartment | EC | gene rule | PMID
dihydrogeranylgeranyl-diphosphate:NADP+ oxidoreductase | 4 H+ + NADPH + Geranylgeranyl_diphosphate → NADP+ + Dihydrogeranylgeranyl diphosphate | chloroplast | 1.3.1.- | POR C or AT1G15710 or AOR or AT1G74470 or MOD1 or PYD1 or AT4G13010 or PORB or PCB2 or PORA | -
tetrahydrogeranylgeranyl-diphosphate:NADP+ oxidoreductase | H+ + NADPH + Dihydrogeranylgeranyl diphosphate → NADP+ + Tetrahydrogeranylgeranyl diphosphate | chloroplast | 1.3.1.- | POR C or AT1G15710 or AOR or AT1G74470 or MOD1 or PYD1 or AT4G13010 or PORB or PCB2 or PORA | -
phytyl-diphosphate:NADP+ oxidoreductase | NADPH + Tetrahydrogeranylgeranyl diphosphate → 2 H+ + NADP+ + [PR010401] Phytyl_diphosphate | chloroplast | 1.3.1.- | POR C or AT1G15710 or AOR or AT1G74470 or MOD1 or PYD1 or AT4G13010 or PORB or PCB2 or PORA | -

Genes: POR C, AT1G15710, AOR, AT1G74470, MOD1, PYD1, AT4G13010, PORB, PCB2, PORA